A KEGG organism pathway
Organism: Methanosarcina siciliae T4/M (Prokaryotes > Archaea > Methanobacteriota > Methanosarcina)
Genes are placed on KEGG's reference pathway by orthology. The organism may not use every step.

Reaction sequence 1
Step 1: L-Glutamine => Carbamoyl phosphate. 2 ATP + L-Glutamine + HCO3- + H2O <=> 2 ADP + Orthophosphate + L-Glutamate + Carbamoyl phosphate (R00575, EC 6.3.5.5). Catalysed by carbamoyl-phosphate synthase large subunit: MSSIT_2322; carbamoyl-phosphate synthase small subunit: MSSIT_2321.
Step 2: Carbamoyl phosphate => N-Carbamoyl-L-aspartate. Carbamoyl phosphate + L-Aspartate <=> Orthophosphate + N-Carbamoyl-L-aspartate (R01397, EC 2.1.3.2). Catalysed by aspartate carbamoyltransferase catalytic subunit: MSSIT_3881; aspartate carbamoyltransferase regulatory subunit: MSSIT_3882.
Step 3: N-Carbamoyl-L-aspartate <=> (S)-Dihydroorotate. (S)-Dihydroorotate + H2O <=> N-Carbamoyl-L-aspartate (R01993, EC 3.5.2.3). Catalysed by dihydroorotase: MSSIT_0795.
Step 4: (S)-Dihydroorotate <=> Orotate. (S)-Dihydroorotate + NAD+ <=> Orotate + H+ + NADH (R01869, EC 1.3.1.14). Catalysed by dihydroorotate dehydrogenase electron transfer subunit: MSSIT_0500; dihydroorotate dehydrogenase (NAD+) catalytic subunit: MSSIT_0499.
Step 5: Orotate + 5-Phospho-alpha-D-ribose 1-diphosphate <=> Orotidine 5'-phosphate. Orotidine 5'-phosphate + Diphosphate <=> Orotate + 5-Phospho-alpha-D-ribose 1-diphosphate (R01870, EC 2.4.2.10). Catalysed by orotate phosphoribosyltransferase: MSSIT_1268.
Step 6: Orotidine 5'-phosphate => UMP. Orotidine 5'-phosphate <=> UMP + CO2 (R00965, EC 4.1.1.23). Catalysed by orotidine-5'-phosphate decarboxylase: MSSIT_0859.

Reaction sequence 2
Step 1: UMP <=> UDP. ATP + UMP <=> ADP + UDP (R00158, EC 2.7.4.22). Catalysed by uridylate kinase: MSSIT_0323.
Step 2: UDP <=> UTP. ATP + UDP <=> ADP + UTP (R00156, EC 2.7.4.6). Catalysed by nucleoside-diphosphate kinase: MSSIT_1742.
Step 3: UTP => CTP. ATP + UTP + Ammonia <=> ADP + Orthophosphate + CTP (R00571, EC 6.3.4.2). Catalysed by CTP synthase: MSSIT_1295. Alternatively: ATP + UTP + L-Glutamine + H2O <=> ADP + Orthophosphate + CTP + L-Glutamate (R00573, EC 6.3.4.2). Catalysed by CTP synthase: MSSIT_1295.
Step 4: CTP <=> CDP. ATP + CDP <=> ADP + CTP (R00570, EC 2.7.4.6). Catalysed by nucleoside-diphosphate kinase: MSSIT_1742.

Reaction sequence 3
Step 1: UDP => dUDP. dUDP + Thioredoxin disulfide + H2O <=> Thioredoxin + UDP (R02018, EC 1.17.4.1). Catalysed by ribonucleoside-diphosphate reductase alpha chain: MSSIT_1645.
Step 2: dUDP <=> dUTP. ATP + dUDP <=> ADP + dUTP (R02331, EC 2.7.4.6). Catalysed by nucleoside-diphosphate kinase: MSSIT_1742.
Step 3: dUTP => dUMP. dUTP + H2O <=> dUMP + Diphosphate (R02100, EC 3.6.1.23). Catalysed by dUTP diphosphatase: MSSIT_0366.
Step 4: dUMP => dTMP. dUMP + 5,10-Methylenetetrahydrofolate <=> Dihydrofolate + dTMP (R02101, EC 2.1.1.45). Catalysed by thymidylate synthase: MSSIT_3841.
Step 5: dTMP => dTDP. ATP + dTMP <=> ADP + dTDP (R02094, EC 2.7.4.9). Catalysed by dTMP kinase: MSSIT_3705.
Step 6: dTDP <=> dTTP. ATP + dTDP <=> ADP + dTTP (R02093, EC 2.7.4.6). Catalysed by nucleoside-diphosphate kinase: MSSIT_1742.

Reaction sequence 4
Step 1: ADP => dADP. dADP + Thioredoxin disulfide + H2O <=> Thioredoxin + ADP (R02017, EC 1.17.4.1). Catalysed by ribonucleoside-diphosphate reductase alpha chain: MSSIT_1645.
Step 2: dADP => dATP. ATP + dADP <=> ADP + dATP (R01137, EC 2.7.4.6). Catalysed by nucleoside-diphosphate kinase: MSSIT_1742.
Step 3: New starting compound: GDP => dGDP. dGDP + Thioredoxin disulfide + H2O <=> GDP + Thioredoxin (R02019, EC 1.17.4.1). Catalysed by ribonucleoside-diphosphate reductase alpha chain: MSSIT_1645.
Step 4: dGDP => dGTP. ATP + dGDP <=> ADP + dGTP (R01857, EC 2.7.4.6). Catalysed by nucleoside-diphosphate kinase: MSSIT_1742.
Step 5: New starting compound: CDP => dCDP. dCDP + Thioredoxin disulfide + H2O <=> Thioredoxin + CDP (R02024, EC 1.17.4.1). Catalysed by ribonucleoside-diphosphate reductase alpha chain: MSSIT_1645.
Step 6: dCDP <=> dCTP. ATP + dCDP <=> ADP + dCTP (R02326, EC 2.7.4.6). Catalysed by nucleoside-diphosphate kinase: MSSIT_1742.
Step 7: New starting compound: UDP => dUDP. Reaction R02018 (MSSIT_1645), as in step 1 of reaction sequence 3.
Step 8: dUDP <=> dUTP. Reaction R02331 (MSSIT_1742), as in step 2 of reaction sequence 3.

Further reactions
* UMP => Uridine. UMP + H2O <=> Uridine + Orthophosphate (R00963, EC 3.1.3.5). Catalysed by 5'/3'-nucleotidase: MSSIT_0074.
* UMP => Uracil. UMP + Orthophosphate <=> Uracil + D-Ribose 1,5-bisphosphate (R10838, EC 2.4.2.57). Catalysed by AMP phosphorylase: MSSIT_2809.
* dUMP => dUDP. ATP + dUMP <=> ADP + dUDP (R02098, EC 2.7.4.9). Catalysed by dTMP kinase: MSSIT_3705.
* dUMP => Deoxyuridine. dUMP + H2O <=> Deoxyuridine + Orthophosphate (R02102, EC 3.1.3.5). Catalysed by 5'/3'-nucleotidase: MSSIT_0074.
* dTMP => Thymidine. dTMP + H2O <=> Thymidine + Orthophosphate (R01569, EC 3.1.3.5). Catalysed by 5'/3'-nucleotidase: MSSIT_0074.
* dTTP => dTMP. dTTP + H2O <=> dTMP + Diphosphate (R11323, EC 3.6.1.-). Catalysed by nucleoside triphosphate pyrophosphatase: MSSIT_0662.
* UTP => UMP. UTP + H2O <=> UMP + Diphosphate (R00662, EC 3.6.1.-). Catalysed by nucleoside triphosphate pyrophosphatase: MSSIT_0662.
* UTP => dUTP. UTP + Formate <=> dUTP + CO2 + H2O (R11635, EC 1.1.98.6). Catalysed by ribonucleoside-triphosphate reductase (formate): MSSIT_3951.
* CTP => CMP. CTP + H2O <=> CMP + Diphosphate (R00515, EC 3.6.1.-). Catalysed by nucleoside triphosphate pyrophosphatase: MSSIT_0662.
* Cytosine => Uracil. Cytosine + H2O <=> Uracil + Ammonia (R00974, EC 3.5.4.1). Catalysed by cytosine/creatinine deaminase: MSSIT_2180.
* Cytidine => CMP. ATP + Cytidine <=> ADP + CMP (R00513, EC 2.7.1.213). Catalysed by nucleoside kinase: MSSIT_1669.
* CMP => Cytidine. CMP + H2O <=> Cytidine + Orthophosphate (R00511, EC 3.1.3.5). Catalysed by 5'/3'-nucleotidase: MSSIT_0074.
* CMP <=> CDP. ATP + CMP <=> ADP + CDP (R00512, EC 2.7.4.25). Catalysed by CMP/dCMP kinase: MSSIT_2780.
* CMP => Cytosine. CMP + Orthophosphate <=> Cytosine + D-Ribose 1,5-bisphosphate (R10837, EC 2.4.2.57). Catalysed by AMP phosphorylase: MSSIT_2809.
* dCMP => dUMP. dCMP + H2O <=> dUMP + Ammonia (R01663, EC 3.5.4.12). Catalysed by dCMP deaminase: MSSIT_0105, MSSIT_0106.
* dCMP => Deoxycytidine. dCMP + H2O <=> Deoxycytidine + Orthophosphate (R01664, EC 3.1.3.5). Catalysed by 5'/3'-nucleotidase: MSSIT_0074.
* dCMP <=> dCDP. ATP + dCMP <=> ADP + dCDP (R01665, EC 2.7.4.25). Catalysed by CMP/dCMP kinase: MSSIT_2780.
* 2'-Deoxy-5-hydroxymethylcytidine-5'-diphosphate => 2'-Deoxy-5-hydroxymethylcytidine-5'-triphosphate. 2'-Deoxy-5-hydroxymethylcytidine-5'-diphosphate + ATP <=> 2'-Deoxy-5-hydroxymethylcytidine-5'-triphosphate + ADP (R00139, EC 2.7.4.6). Catalysed by nucleoside-diphosphate kinase: MSSIT_1742.
* CTP => dCTP. CTP + Formate <=> dCTP + CO2 + H2O (R11636, EC 1.1.98.6). Catalysed by ribonucleoside-triphosphate reductase (formate): MSSIT_3951.
* 5-Methylcytosine => Thymine. 5-Methylcytosine + H2O <=> Thymine + Ammonia (R01411, EC 3.5.4.1). Catalysed by cytosine/creatinine deaminase: MSSIT_2180.
* 3'-UMP => Uridine. 3'-UMP + H2O <=> Uridine + Orthophosphate (R01877, EC 3.1.3.6). Catalysed by 5'/3'-nucleotidase: MSSIT_0074.
* 3'-CMP => Cytidine. 3'-CMP + H2O <=> Cytidine + Orthophosphate (R02370, EC 3.1.3.6). Catalysed by 5'/3'-nucleotidase: MSSIT_0074.

The pathway described above: Pyrimidine metabolism - Methanosarcina siciliae T4/M
KEGG pathway msw00240
Class: Metabolism > Nucleotide metabolism

Modules complete in this genome
* De novo pyrimidine biosynthesis, glutamine (+ PRPP) => UMP (M00051)
* Pyrimidine ribonucleotide biosynthesis, UMP => UDP/UTP,CDP/CTP (M00052)
* Pentose bisphosphate pathway (nucleoside degradation), archaea, nucleoside/NMP => 3-PGA/glycerone phosphate (M00968)
